GCA_002222615.2 (dienerlab/2026_strain_course): L-tyrosine biosynthesis I
Organism: an organism or community that the file does not name
14 reactions and 3 genes.

reaction | equation | compartment | EC | gene rule | PMID
Chorismate pyruvatemutase | Chorismate → Prephenate | cytosol | 5.4.99.5 | CP022412_2_1243 | -
Prephenate:NAD+ oxidoreductase(decarboxylating) | NAD + Prephenate → CO2 + NADH + p-hydroxyphenylpyruvate | cytosol | 1.3.1.12 | CP022412_2_1243 | -
L-Tyrosine:2-oxoglutarate aminotransferase | 2-Oxoglutarate + L-Tyrosine ⇌ L-Glutamate + p-hydroxyphenylpyruvate | cytosol | 2.6.1.1, 2.6.1.57, 2.6.1.27 | CP022412_2_170 or CP022412_2_2498 | -
L-Aspartate:2-oxoglutarate aminotransferase | 2-Oxoglutarate + L-Aspartate ⇌ L-Glutamate + Oxaloacetate | cytosol | 2.6.1.1, 2.6.1.57, 2.6.1.27 | CP022412_2_170 or CP022412_2_2498 | -
L-Tryptophan:2-oxoglutarate aminotransferase | 2-Oxoglutarate + L-Tryptophan ⇌ L-Glutamate + Indolepyruvate | cytosol | 2.6.1.1, 2.6.1.57, 2.6.1.27 | CP022412_2_170 or CP022412_2_2498 | -
L-Phenylalanine:2-oxoglutarate aminotransferase | 2-Oxoglutarate + L-Phenylalanine ⇌ L-Glutamate + Phenylpyruvate | cytosol | 2.6.1.1, 2.6.1.57, 2.6.1.27 | CP022412_2_170 or CP022412_2_2498 | -
L-Cysteine:2-oxoglutarate aminotransferase | 2-Oxoglutarate + L-Cysteine ⇌ L-Glutamate + Mercaptopyruvate | cytosol | 2.6.1.1, 2.6.1.57, 2.6.1.27 | CP022412_2_170 or CP022412_2_2498 | -
L-Cysteate:2-oxoglutarate aminotransferase | 2-Oxoglutarate + L-Cysteate ⇌ L-Glutamate + 3-Sulfopyruvate | cytosol | 2.6.1.1, 2.6.1.57, 2.6.1.27 | CP022412_2_170 or CP022412_2_2498 | -
3-Sulfino-L-alanine:2-oxoglutarate aminotransferase | 2-Oxoglutarate + 3-Sulfinoalanine ⇌ L-Glutamate + 3-Sulfinopyruvate | cytosol | 2.6.1.1, 2.6.1.57, 2.6.1.27 | CP022412_2_170 or CP022412_2_2498 | -
5-Hydroxy-L-tryptophan:2-oxoglutarate aminotransferase | 2-Oxoglutarate + 5-Hydroxy-L-tryptophan ⇌ L-Glutamate + 5-Hydroxyindolepyruvate | cytosol | 2.6.1.1, 2.6.1.57, 2.6.1.27 | CP022412_2_170 or CP022412_2_2498 | -
2-keto-4-methylthiobutyrate transamination | L-Glutamate + 4-methylthio 2-oxobutyrate ⇌ 2-Oxoglutarate + L-Methionine | cytosol | 2.6.1.1, 2.6.1.57, 2.6.1.27 | CP022412_2_170 or CP022412_2_2498 | -
L-erythro-4-Hydroxyglutamate:2-oxoglutarate aminotransferase | 2-Oxoglutarate + (2S,4R)-2-amino-4-hydroxypentanedioate ⇌ L-Glutamate + (2R)-2-hydroxy-4-oxopentanedioate | cytosol | 2.6.1.1, 2.6.1.57, 2.6.1.27 | CP022412_2_170 or CP022412_2_2498 | -
methionine aminotransferase | L-Tyrosine + 4-methylthio 2-oxobutyrate ⇌ L-Methionine + p-hydroxyphenylpyruvate | cytosol | 2.6.1.1, 2.6.1.57, 2.6.1.5, 2.6.1.27 | CP022412_2_170 or CP022412_2_2498 | -
L-arogenate:2-oxoglutarate aminotransferase | Oxaloacetate + Pretyrosine ⇌ L-Aspartate + Prephenate | cytosol | 2.6.1.1, 2.6.1.57, 2.6.1.27 | CP022412_2_170 or CP022412_2_2498 | -

Genes: CP022412_2_170, CP022412_2_2498, CP022412_2_1243